A KEGG organism pathway
Organism: Endozoicomonas sp. GU-1 (Prokaryotes > Bacteria > other Gammaproteobacteria > Endozoicomonas)
The steps and any description are KEGG's general ones. This genome's genes are matched to them by orthology.
Only part of this genome's gene assignments is listed here.

Reaction sequence 1:
Step 1: Acetyl-[acyl-carrier protein] + Malonyl-[acyl-carrier protein] => Acetoacetyl-[acp]. Acetyl-[acyl-carrier protein] + Malonyl-[acyl-carrier protein] <=> Acetoacetyl-[acp] + CO2 + Acyl-carrier protein (R04355, EC 2.3.1.179, 2.3.1.41). Catalysed by 3-oxoacyl-[acyl-carrier-protein] synthase I: fabB (O2T12_12635); 3-oxoacyl-[acyl-carrier-protein] synthase II: fabF (O2T12_09665).
Step 2: Acetoacetyl-[acp] <=> (3R)-3-Hydroxybutanoyl-[acyl-carrier protein]. (3R)-3-Hydroxybutanoyl-[acyl-carrier protein] + NADP+ <=> Acetoacetyl-[acp] + NADPH + H+ (R04533, EC 1.1.1.100). Catalysed by 3-oxoacyl-[acyl-carrier protein] reductase: O2T12_05960, fabG (O2T12_09655), O2T12_20185.
Step 3: (3R)-3-Hydroxybutanoyl-[acyl-carrier protein] <=> But-2-enoyl-[acyl-carrier protein]. (3R)-3-Hydroxybutanoyl-[acyl-carrier protein] <=> But-2-enoyl-[acyl-carrier protein] + H2O (R04428, EC 4.2.1.59). Catalysed by 3-hydroxyacyl-[acyl-carrier protein] dehydratase / trans-2-decenoyl-[acyl-carrier protein] isomerase: fabA (O2T12_12640); 3-hydroxyacyl-[acyl-carrier-protein] dehydratase: fabZ (O2T12_12135).
Step 4: But-2-enoyl-[acyl-carrier protein] <=> Butyryl-[acp]. Butyryl-[acp] + NAD+ <=> But-2-enoyl-[acyl-carrier protein] + NADH + H+ (R04429, EC 1.3.1.9). Catalysed by enoyl-[acyl-carrier protein] reductase / trans-2-enoyl-CoA reductase (NAD+): O2T12_11445.
Step 5: Butyryl-[acp] + Malonyl-[acyl-carrier protein] => 3-Oxohexanoyl-[acp]. Butyryl-[acp] + Malonyl-[acyl-carrier protein] <=> 3-Oxohexanoyl-[acp] + CO2 + Acyl-carrier protein (R04952, EC 2.3.1.179, 2.3.1.41). Catalysed by 3-oxoacyl-[acyl-carrier-protein] synthase I: fabB; 3-oxoacyl-[acyl-carrier-protein] synthase II: fabF.
Step 6: 3-Oxohexanoyl-[acp] <=> (3R)-3-Hydroxyhexanoyl-[acyl-carrier protein]. (3R)-3-Hydroxyhexanoyl-[acyl-carrier protein] + NADP+ <=> 3-Oxohexanoyl-[acp] + NADPH + H+ (R04953, EC 1.1.1.100). Catalysed by 3-oxoacyl-[acyl-carrier protein] reductase: O2T12_05960, fabG, O2T12_20185.
Step 7: (3R)-3-Hydroxyhexanoyl-[acyl-carrier protein] <=> trans-Hex-2-enoyl-[acp]. (3R)-3-Hydroxyhexanoyl-[acyl-carrier protein] <=> trans-Hex-2-enoyl-[acp] + H2O (R04954, EC 4.2.1.59). Catalysed by 3-hydroxyacyl-[acyl-carrier protein] dehydratase / trans-2-decenoyl-[acyl-carrier protein] isomerase: fabA; 3-hydroxyacyl-[acyl-carrier-protein] dehydratase: fabZ.
Step 8: trans-Hex-2-enoyl-[acp] <=> Hexanoyl-[acp]. Hexanoyl-[acp] + NAD+ <=> trans-Hex-2-enoyl-[acp] + NADH + H+ (R04955, EC 1.3.1.9). Catalysed by enoyl-[acyl-carrier protein] reductase / trans-2-enoyl-CoA reductase (NAD+): O2T12_11445.
Step 9: Hexanoyl-[acp] + Malonyl-[acyl-carrier protein] => 3-Oxooctanoyl-[acp]. Hexanoyl-[acp] + Malonyl-[acyl-carrier protein] <=> 3-Oxooctanoyl-[acp] + CO2 + Acyl-carrier protein (R04957, EC 2.3.1.179, 2.3.1.41). Catalysed by 3-oxoacyl-[acyl-carrier-protein] synthase I: fabB; 3-oxoacyl-[acyl-carrier-protein] synthase II: fabF.
Step 10: 3-Oxooctanoyl-[acp] <=> (3R)-3-Hydroxyoctanoyl-[acyl-carrier protein]. (3R)-3-Hydroxyoctanoyl-[acyl-carrier protein] + NADP+ <=> 3-Oxooctanoyl-[acp] + NADPH + H+ (R04536, EC 1.1.1.100). Catalysed by 3-oxoacyl-[acyl-carrier protein] reductase: O2T12_05960, fabG, O2T12_20185.
Step 11: (3R)-3-Hydroxyoctanoyl-[acyl-carrier protein] <=> trans-Oct-2-enoyl-[acp]. (3R)-3-Hydroxyoctanoyl-[acyl-carrier protein] <=> trans-Oct-2-enoyl-[acp] + H2O (R04537, EC 4.2.1.59). Catalysed by 3-hydroxyacyl-[acyl-carrier protein] dehydratase / trans-2-decenoyl-[acyl-carrier protein] isomerase: fabA; 3-hydroxyacyl-[acyl-carrier-protein] dehydratase: fabZ.
Step 12: trans-Oct-2-enoyl-[acp] <=> Octanoyl-[acp]. Octanoyl-[acp] + NAD+ <=> trans-Oct-2-enoyl-[acp] + NADH + H+ (R04958, EC 1.3.1.9). Catalysed by enoyl-[acyl-carrier protein] reductase / trans-2-enoyl-CoA reductase (NAD+): O2T12_11445.
Step 13: Octanoyl-[acp] + Malonyl-[acyl-carrier protein] => 3-Oxodecanoyl-[acp]. Octanoyl-[acp] + Malonyl-[acyl-carrier protein] <=> 3-Oxodecanoyl-[acp] + CO2 + Acyl-carrier protein (R04960, EC 2.3.1.179, 2.3.1.41). Catalysed by 3-oxoacyl-[acyl-carrier-protein] synthase I: fabB; 3-oxoacyl-[acyl-carrier-protein] synthase II: fabF.
Step 14: 3-Oxodecanoyl-[acp] <=> (3R)-3-Hydroxydecanoyl-[acyl-carrier protein]. (3R)-3-Hydroxydecanoyl-[acyl-carrier protein] + NADP+ <=> 3-Oxodecanoyl-[acp] + NADPH (R04534, EC 1.1.1.100). Catalysed by 3-oxoacyl-[acyl-carrier protein] reductase: O2T12_05960, fabG, O2T12_20185.
Step 15: (3R)-3-Hydroxydecanoyl-[acyl-carrier protein] <=> trans-Dec-2-enoyl-[acp]. (3R)-3-Hydroxydecanoyl-[acyl-carrier protein] <=> trans-Dec-2-enoyl-[acp] + H2O (R04535, EC 4.2.1.59). Catalysed by 3-hydroxyacyl-[acyl-carrier protein] dehydratase / trans-2-decenoyl-[acyl-carrier protein] isomerase: fabA; 3-hydroxyacyl-[acyl-carrier-protein] dehydratase: fabZ.
Step 16: trans-Dec-2-enoyl-[acp] <=> Decanoyl-[acp]. Decanoyl-[acp] + NAD+ <=> trans-Dec-2-enoyl-[acp] + NADH + H+ (R04961, EC 1.3.1.9). Catalysed by enoyl-[acyl-carrier protein] reductase / trans-2-enoyl-CoA reductase (NAD+): O2T12_11445.
Step 17: Decanoyl-[acp] + Malonyl-[acyl-carrier protein] => 3-Oxododecanoyl-[acp]. Decanoyl-[acp] + Malonyl-[acyl-carrier protein] <=> 3-Oxododecanoyl-[acp] + CO2 + Acyl-carrier protein (R04963, EC 2.3.1.179, 2.3.1.41). Catalysed by 3-oxoacyl-[acyl-carrier-protein] synthase I: fabB; 3-oxoacyl-[acyl-carrier-protein] synthase II: fabF.
Step 18: 3-Oxododecanoyl-[acp] <=> (3R)-3-Hydroxydodecanoyl-[acyl-carrier protein]. (3R)-3-Hydroxydodecanoyl-[acyl-carrier protein] + NADP+ <=> 3-Oxododecanoyl-[acp] + NADPH + H+ (R04964, EC 1.1.1.100). Catalysed by 3-oxoacyl-[acyl-carrier protein] reductase: O2T12_05960, fabG, O2T12_20185.
Step 19: (3R)-3-Hydroxydodecanoyl-[acyl-carrier protein] <=> trans-Dodec-2-enoyl-[acp]. (3R)-3-Hydroxydodecanoyl-[acyl-carrier protein] <=> trans-Dodec-2-enoyl-[acp] + H2O (R04965, EC 4.2.1.59). Catalysed by 3-hydroxyacyl-[acyl-carrier protein] dehydratase / trans-2-decenoyl-[acyl-carrier protein] isomerase: fabA; 3-hydroxyacyl-[acyl-carrier-protein] dehydratase: fabZ.
Step 20: trans-Dodec-2-enoyl-[acp] <=> Dodecanoyl-[acyl-carrier protein]. Dodecanoyl-[acyl-carrier protein] + NAD+ <=> trans-Dodec-2-enoyl-[acp] + NADH + H+ (R04724, EC 1.3.1.9). Catalysed by enoyl-[acyl-carrier protein] reductase / trans-2-enoyl-CoA reductase (NAD+): O2T12_11445.
Step 21: Dodecanoyl-[acyl-carrier protein] + Malonyl-[acyl-carrier protein] => 3-Oxotetradecanoyl-[acp]. Dodecanoyl-[acyl-carrier protein] + Malonyl-[acyl-carrier protein] <=> 3-Oxotetradecanoyl-[acp] + CO2 + Acyl-carrier protein (R04726, EC 2.3.1.179, 2.3.1.41). Catalysed by 3-oxoacyl-[acyl-carrier-protein] synthase I: fabB; 3-oxoacyl-[acyl-carrier-protein] synthase II: fabF.
Step 22: 3-Oxotetradecanoyl-[acp] <=> (3R)-3-Hydroxytetradecanoyl-[acyl-carrier protein]. (3R)-3-Hydroxytetradecanoyl-[acyl-carrier protein] + NADP+ <=> 3-Oxotetradecanoyl-[acp] + NADPH + H+ (R04566, EC 1.1.1.100). Catalysed by 3-oxoacyl-[acyl-carrier protein] reductase: O2T12_05960, fabG, O2T12_20185.
Step 23: (3R)-3-Hydroxytetradecanoyl-[acyl-carrier protein] <=> trans-Tetradec-2-enoyl-[acp]. (3R)-3-Hydroxytetradecanoyl-[acyl-carrier protein] <=> trans-Tetradec-2-enoyl-[acp] + H2O (R04568, EC 4.2.1.59). Catalysed by 3-hydroxyacyl-[acyl-carrier protein] dehydratase / trans-2-decenoyl-[acyl-carrier protein] isomerase: fabA; 3-hydroxyacyl-[acyl-carrier-protein] dehydratase: fabZ.
Step 24: trans-Tetradec-2-enoyl-[acp] <=> Tetradecanoyl-[acp]. Tetradecanoyl-[acp] + NAD+ <=> trans-Tetradec-2-enoyl-[acp] + NADH + H+ (R04966, EC 1.3.1.9). Catalysed by enoyl-[acyl-carrier protein] reductase / trans-2-enoyl-CoA reductase (NAD+): O2T12_11445.
Step 25: Tetradecanoyl-[acp] + Malonyl-[acyl-carrier protein] => 3-Oxohexadecanoyl-[acp]. Tetradecanoyl-[acp] + Malonyl-[acyl-carrier protein] <=> 3-Oxohexadecanoyl-[acp] + CO2 + Acyl-carrier protein (R04968, EC 2.3.1.179, 2.3.1.41). Catalysed by 3-oxoacyl-[acyl-carrier-protein] synthase I: fabB; 3-oxoacyl-[acyl-carrier-protein] synthase II: fabF.
Step 26: 3-Oxohexadecanoyl-[acp] <=> (3R)-3-Hydroxypalmitoyl-[acyl-carrier protein]. (3R)-3-Hydroxypalmitoyl-[acyl-carrier protein] + NADP+ <=> 3-Oxohexadecanoyl-[acp] + NADPH + H+ (R04543, EC 1.1.1.100). Catalysed by 3-oxoacyl-[acyl-carrier protein] reductase: O2T12_05960, fabG, O2T12_20185.
Step 27: (3R)-3-Hydroxypalmitoyl-[acyl-carrier protein] <=> trans-Hexadec-2-enoyl-[acp]. (3R)-3-Hydroxypalmitoyl-[acyl-carrier protein] <=> trans-Hexadec-2-enoyl-[acp] + H2O (R04544, EC 4.2.1.59). Catalysed by 3-hydroxyacyl-[acyl-carrier protein] dehydratase / trans-2-decenoyl-[acyl-carrier protein] isomerase: fabA; 3-hydroxyacyl-[acyl-carrier-protein] dehydratase: fabZ.
Step 28: trans-Hexadec-2-enoyl-[acp] <=> Hexadecanoyl-[acp]. Hexadecanoyl-[acp] + NAD+ <=> trans-Hexadec-2-enoyl-[acp] + NADH + H+ (R04969, EC 1.3.1.9). Catalysed by enoyl-[acyl-carrier protein] reductase / trans-2-enoyl-CoA reductase (NAD+): O2T12_11445.

Reaction sequence 2 (genes listed for only part of it):
Step 1: Acetyl-CoA <=> Malonyl-CoA. ATP + Acetyl-CoA + HCO3- <=> ADP + Orthophosphate + Malonyl-CoA (R00742, EC 6.4.1.2). Catalysed by acetyl-CoA carboxylase, biotin carboxylase subunit: accC (O2T12_07695); acetyl-CoA carboxylase carboxyl transferase subunit alpha: accA (O2T12_12195); acetyl-CoA carboxylase biotin carboxyl carrier protein: accB (O2T12_07700).
Step 2: Malonyl-CoA => Malonyl-[acyl-carrier protein]. Malonyl-CoA + Acyl-carrier protein <=> CoA + Malonyl-[acyl-carrier protein] (R01626, EC 2.3.1.39). Catalysed by [acyl-carrier-protein] S-malonyltransferase: fabD (O2T12_09650).
Step 3: From the substrate of step 1: Acetyl-CoA => Acetyl-[acyl-carrier protein]. Reaction R01624.
Step 4: Acetyl-[acyl-carrier protein] + Malonyl-[acyl-carrier protein] => Acetoacetyl-[acp]. Reaction R04355 (fabB, fabF), as in step 1 of reaction sequence 1.
  Alternative to steps 3-4: Acetyl-CoA + Malonyl-[acyl-carrier protein] => Acetoacetyl-[acp]. Acetyl-CoA + Malonyl-[acyl-carrier protein] <=> Acetoacetyl-[acp] + CoA + CO2 (R10707, EC 2.3.1.180). Catalysed by 3-oxoacyl-[acyl-carrier-protein] synthase III: O2T12_09120; acetoacetyl-[acyl-carrier protein] synthase: O2T12_12855.

Further reactions:
  Hexadecanoic acid => Palmitoyl-CoA. ATP + Hexadecanoic acid + CoA <=> AMP + Palmitoyl-CoA + Diphosphate (R01280, EC 6.2.1.3). Catalysed by long-chain-fatty-acid---CoA ligase: O2T12_10930, O2T12_16025, O2T12_17060, O2T12_18460, O2T12_21015.
  Acyl-[acyl-carrier protein] + Malonyl-[acyl-carrier protein] => 3-Oxoacyl-[acyl-carrier protein]. Acyl-[acyl-carrier protein] + Malonyl-[acyl-carrier protein] <=> 3-Oxoacyl-[acyl-carrier protein] + CO2 + Acyl-carrier protein (R02768, EC 2.3.1.179, 2.3.1.41). Catalysed by 3-oxoacyl-[acyl-carrier-protein] synthase I: fabB; 3-oxoacyl-[acyl-carrier-protein] synthase II: fabF.
  3-Oxoacyl-[acyl-carrier protein] <=> (3R)-3-Hydroxyacyl-[acyl-carrier protein]. (3R)-3-Hydroxyacyl-[acyl-carrier protein] + NADP+ <=> 3-Oxoacyl-[acyl-carrier protein] + NADPH + H+ (R02767, EC 1.1.1.100). Catalysed by 3-oxoacyl-[acyl-carrier protein] reductase: O2T12_05960, fabG, O2T12_20185.
  (3R)-3-Hydroxyacyl-[acyl-carrier protein] <=> trans-2,3-Dehydroacyl-[acyl-carrier protein]. (3R)-3-Hydroxyacyl-[acyl-carrier protein] <=> trans-2,3-Dehydroacyl-[acyl-carrier protein] + H2O (R10208, EC 4.2.1.59). Catalysed by 3-hydroxyacyl-[acyl-carrier protein] dehydratase / trans-2-decenoyl-[acyl-carrier protein] isomerase: fabA; 3-hydroxyacyl-[acyl-carrier-protein] dehydratase: fabZ.
  trans-2,3-Dehydroacyl-[acyl-carrier protein] <=> Acyl-[acyl-carrier protein]. Acyl-[acyl-carrier protein] + NAD+ <=> trans-2,3-Dehydroacyl-[acyl-carrier protein] + NADH + H+ (R01403, EC 1.3.1.9). Catalysed by enoyl-[acyl-carrier protein] reductase / trans-2-enoyl-CoA reductase (NAD+): O2T12_11445.
  Hexadecanoyl-[acp] + Malonyl-[acyl-carrier protein] => 3-Oxostearoyl-[acp]. Hexadecanoyl-[acp] + Malonyl-[acyl-carrier protein] <=> 3-Oxostearoyl-[acp] + Acyl-carrier protein + CO2 (R07762, EC 2.3.1.179, 2.3.1.41). Catalysed by 3-oxoacyl-[acyl-carrier-protein] synthase I: fabB; 3-oxoacyl-[acyl-carrier-protein] synthase II: fabF.
  3-Oxostearoyl-[acp] <=> (3R)-3-Hydroxyoctadecanoyl-[acyl-carrier protein]. 3-Oxostearoyl-[acp] + NADPH + H+ <=> (3R)-3-Hydroxyoctadecanoyl-[acyl-carrier protein] + NADP+ (R07763, EC 1.1.1.100). Catalysed by 3-oxoacyl-[acyl-carrier protein] reductase: O2T12_05960, fabG, O2T12_20185.
  (3R)-3-Hydroxyoctadecanoyl-[acyl-carrier protein] <=> (2E)-Octadecenoyl-[acp]. (3R)-3-Hydroxyoctadecanoyl-[acyl-carrier protein] <=> (2E)-Octadecenoyl-[acp] + H2O (R07764, EC 2.3.1.-, 4.2.1.-). Catalysed by 3-hydroxyacyl-[acyl-carrier-protein] dehydratase: fabZ.
  trans-Dec-2-enoyl-[acp] <=> cis-Dec-3-enoyl-[acp] (R07639, EC 5.3.3.14). Catalysed by 3-hydroxyacyl-[acyl-carrier protein] dehydratase / trans-2-decenoyl-[acyl-carrier protein] isomerase: fabA.
  Long-chain fatty acid => Long-chain acyl-CoA. ATP + Long-chain fatty acid + CoA <=> AMP + Diphosphate + Long-chain acyl-CoA (R00390, EC 6.2.1.3). Catalysed by long-chain-fatty-acid---CoA ligase: O2T12_10930, O2T12_16025, O2T12_17060, O2T12_18460, O2T12_21015.

Name of this pathway: Fatty acid biosynthesis - Endozoicomonas sp. GU-1
KEGG pathway eng00061
Class: Metabolism > Lipid metabolism

Modules complete in this genome:
  beta-Oxidation, acyl-CoA synthesis (M00086)
  Fatty acid biosynthesis, elongation (M00083)
